Penicillin and cephalosporin biosynthesis - Gordonia sp. 135
KEGG pathway god00311
Organism: Gordonia sp. 135 (Prokaryotes > Bacteria > Actinomycetota > Gordonia)
Derived from the reference map by orthology, which does not show that the pathway is active here.
Only part of this genome's gene assignments is listed here.
Class: Metabolism > Biosynthesis of other secondary metabolites

Penicillins (Penams) and cephalosporins (cephems) are beta-lactam antibiotics containing 6-aminopenicillanate (6-APA) and 7-aminocephalosporanate (7-ACA) nuclei, respectively. 6-APA and 7-ACA are key intermediates for a variety of semisynthetic penicillin and cephalosporin derivatives. Penicillins are produced only by fungi, while cephalosporins (including cephamycins) are produced by fungi and bacteria. Both antibiotics are synthesized from L-2-aminoadipate, L-cysteine and L-valine through a common pathway. It starts with the condensation of these three amino acids by the non-ribosomal peptide synthetase to form the tripeptide delta-(L-2-aminoadipyl)-L-cysteinyl-D-valine (ACV). The linear ACV tripeptide is then converted to bicyclic isopenicillin N by isopenicillin N synthase, in which the beta-lactam ring is formed. Isopenicillin N is the branch point of penicillin and cephalosporin pathways.

## Reactions
* Penicillin => 6-Aminopenicillanate. Penicillin + H2O <=> Carboxylate + 6-Aminopenicillanate (R02170, EC 3.5.1.11). Catalysed by penicillin G amidase: GKZ92_02800.
* Penicillin => Penicilloic acid. Penicillin + H2O <=> Penicilloic acid (R06363, EC 3.5.2.6). Catalysed by beta-lactamase class A: GKZ92_01725.
